Threonine and Homoserine Biosynthesis in Salmonella enterica subsp. enterica serovar Typhimurium str. LT2
Subsystem of Salmonella_typhimurium_LT2_SEED_model (yw595/SEED), a genome-scale metabolic model of Salmonella enterica subsp. enterica serovar Typhimurium str. LT2. It holds 4 reactions and 5 genes.

1. L-Homoserine:NAD+ oxidoreductase (rxn01301), EC 1.1.1.3
   NAD + L-Homoserine <-> NADH + H+ + L-Aspartate4-semialdehyde  (cytosol)
   Genes: (peg.2) or (peg.3955)

2. O-Phospho-L-homoserine phospho-lyase (adding water) (rxn01069), EC 4.2.99.2
   H2O + O-Phospho-L-homoserine -> Phosphate + H+ + L-Threonine  (cytosol)
   Genes: peg.4

3. ATP:L-aspartate 4-phosphotransferase (rxn00337), EC 2.7.2.4
   ATP + L-Aspartate + H+ <-> ADP + 4-Phospho-L-aspartate  (cytosol)
   Genes: (peg.2) or (peg.3955) or (peg.4058)

4. L-Aspartate-4-semialdehyde:NADP+ oxidoreductase (phosphorylating) (rxn01643), EC 1.2.1.11
   NADPH + 4-Phospho-L-aspartate -> NADP + Phosphate + L-Aspartate4-semialdehyde  (cytosol)
   Genes: peg.3417